gapfilled_cpd00001_c0 (C-CoMP-STC/GEM-mit1002): Nicotinate and nicotinamide metabolism
Organism: an organism or community that the file does not name
12 reactions and 15 genes.
The model file names no subsystems; reactions are grouped by the subsystem or pathway that their identifiers have in BiGG, VMH, KEGG or MetaCyc, so a group may be only a fragment of its pathway.

1. NAD+ phosphohydrolase, EC 3.6.1.22, 3.6.1.9
   H2O + NAD -> AMP + 2 H+ + Nicotinamide ribonucleotide  (cytosol)
   Genes: 3676

2. Nicotinamide ribonucleotide phosphohydrolase, EC 3.1.3.5
   H2O + Nicotinamide ribonucleotide -> Phosphate + N-Ribosylnicotinamide  (cytosol)
   Genes: 684

3. Nicotinamide-D-ribonucleotide amidohydrolase, EC 3.5.1.42
   H2O + Nicotinamide ribonucleotide <-> NH3 + Nicotinate ribonucleotide  (cytosol)
   Genes: 930

4. Nicotinate D-ribonucleotide phosphohydrolase, EC 3.1.3.5
   H2O + Nicotinate ribonucleotide -> Phosphate + Nicotinate D-ribonucleoside  (cytosol)
   Genes: 849 or 498 or 684

5. ATP:nicotinamide-nucleotide adenylyltransferase, EC 2.7.7.1, 2.7.7.18
   ATP + Nicotinate ribonucleotide <-> PPi + Deamido-NAD  (cytosol)
   Genes: 1777

6. deamido-NAD+:ammonia ligase (AMP-forming), EC 6.3.1.5, 6.3.5.1
   ATP + NH3 + Deamido-NAD -> NAD + PPi + AMP + 2 H+  (cytosol)
   Genes: 2637

7. ATP:nicotinamide-nucleotide adenylyltransferase, EC 2.7.7.1, 2.7.7.18
   ATP + Nicotinamide ribonucleotide -> NAD + PPi  (cytosol)
   Genes: 1777

8. NADPH:NAD+ oxidoreductase (B-specific), EC 1.6.1.1, 1.6.1.2, 1.6.1.3
   NAD + NADPH <-> NADH + NADP  (cytosol)
   Genes: 3260 or 3786 or 3788 or 3787

9. ATP:NAD+ 2'-phosphotransferase, EC 2.7.1.23
   ATP + NAD -> NADP + ADP + H+  (cytosol)
   Genes: 1392

10. L-aspartate:oxygen oxidoreductase, EC 1.4.3.16
   O2 + L-Aspartate -> H2O2 + H+ + Iminoaspartate  (cytosol)
   Genes: 2630

11. glycerone phosphate:iminosuccinate alkyltransferase (cyclizing), EC 2.5.1.72
   Glycerone-phosphate + Iminoaspartate -> 2 H2O + Phosphate + Quinolinate  (cytosol)
   Genes: 1301

12. Nicotinate-nucleotide:pyrophosphate phosphoribosyltransferase (carboxylating), EC 2.4.2.19
   H+ + PRPP + Quinolinate -> CO2 + PPi + Nicotinate ribonucleotide  (cytosol)
   Genes: 2905

Genes: 1301, 849, 498, 684, 930, 2905, 1777, 3676, 3260, 3786, 3788, 3787, 1392, 2630, 2637